bsubtilis (hollowjellyfish0405/GEM-Analysis-gapseq-AlphaGEM-Zebrafish): Calvin-Benson-Bassham cycle
Organism: an organism or community that the file does not name
24 reactions and 9 genes.

1. D-Fructose-1,6-bisphosphate 1-phosphohydrolase, EC 3.1.3.11
   H2O + D-fructose-1,6-bisphosphate => Phosphate + D-fructose-6-phosphate  (cytosol)
   Genes: sp_Q03224_Q03224

2. D-Fructose 6-phosphate:D-glyceraldehyde-3-phosphate glycolaldehyde transferase, EC 2.2.1.1
   D-fructose-6-phosphate + Glyceraldehyde3-phosphate <=> D-Xylulose5-phosphate + D-Erythrose4-phosphate  (cytosol)
   Genes: sp_P45694_P45694

3. D-Ribulose-5-phosphate 3-epimerase, EC 5.1.3.1
   D-Ribulose5-phosphate <=> D-Xylulose5-phosphate  (cytosol)
   Genes: sp_O34557_O34557

4. Sedoheptulose-7-phosphate:D-glyceraldehyde-3-phosphate glycolaldehyde transferase, EC 2.2.1.1
   Glyceraldehyde3-phosphate + Sedoheptulose7-phosphate <=> ribose-5-phosphate + D-Xylulose5-phosphate  (cytosol)
   Genes: sp_P45694_P45694

5. D-ribose-5-phosphate aldose-ketose-isomerase, EC 5.3.1.6
   ribose-5-phosphate <=> D-Ribulose5-phosphate  (cytosol)

6. D-ribose-5-phosphate aldose-ketose-isomerase, EC 5.3.1.6
   alpha-D-Ribose 5-phosphate <=> D-Ribulose5-phosphate  (cytosol)

7. sedoheptulose-7-phosphate:D-glyceraldehyde-3-phosphate glycolaldehydetransferase, EC 2.2.1.1
   ribose-5-phosphate + Aminofructose 6-phosphate <=> Sedoheptulose7-phosphate + Iminoerythrose 4-phosphate  (cytosol)
   Genes: sp_P45694_P45694

8. D-Sedoheptulose-7-phosphate:thiamin diphosphate glycolaldehydetransferase, EC 2.2.1.1
   TPP + Sedoheptulose7-phosphate <=> ribose-5-phosphate + 2-(1,2-Dihydroxyethyl)-TPP  (cytosol)
   Genes: sp_P45694_P45694

9. D-xylulose-5-phosphate:thiamin diphosphate glycolaldehydetransferase, EC 2.2.1.1
   TPP + D-Xylulose5-phosphate <=> Glyceraldehyde3-phosphate + 2-(1,2-Dihydroxyethyl)-TPP  (cytosol)
   Genes: sp_P45694_P45694

10. D-glyceraldehyde-3-phosphate aldose-ketose-isomerase, EC 5.3.1.1
   Glyceraldehyde3-phosphate <=> Glycerone-phosphate  (cytosol)
   Genes: sp_P27876_P27876

11. D-fructose-1,6-bisphosphate D-glyceraldehyde-3-phosphate-lyase (glycerone-phosphate-forming), EC 4.1.2.13, 4.1.2.7
   D-fructose-1,6-bisphosphate <=> Glycerone-phosphate + Glyceraldehyde3-phosphate  (cytosol)
   Genes: sp_P13243_P13243 or sp_P42420_P42420

12. Sedoheptulose 1,7-bisphosphate D-glyceraldehyde-3-phosphate-lyase, EC 4.1.2.13, 4.1.2.7
   Sedoheptulose 1,7-bisphosphate <=> Glycerone-phosphate + D-Erythrose4-phosphate  (cytosol)
   Genes: sp_P13243_P13243 or sp_P42420_P42420

13. D-Fructose 1-phosphate D-glyceraldehyde-3-phosphate-lyase, EC 4.1.2.13, 4.1.2.7
   D-fructose-1-phosphate <=> Glycerone-phosphate + D-Glyceraldehyde  (cytosol)
   Genes: sp_P13243_P13243 or sp_P42420_P42420

14. beta-D-fructose-1,6-bisphosphate D-glyceraldehyde-3-phosphate-lyase (glycerone-phosphate-forming), EC 4.1.2.13, 4.1.2.7
   1,6-di-O-phosphonato-beta-D-fructofuranose <=> Glycerone-phosphate + Glyceraldehyde3-phosphate  (cytosol)
   Genes: sp_P13243_P13243 or sp_P42420_P42420

15. Sedoheptulose-7-phosphate:D-glyceraldehyde-3-phosphate glycolaldehyde transferase, EC 2.2.1.1
   Glyceraldehyde3-phosphate + Sedoheptulose7-phosphate <=> D-Xylulose5-phosphate + alpha-D-Ribose 5-phosphate  (cytosol)
   Genes: sp_P45694_P45694

16. beta-D-Fructose 6-phosphate:D-glyceraldehyde-3-phosphate glycolaldehyde transferase, EC 2.2.1.1
   Glyceraldehyde3-phosphate + 6-O-phosphonato-beta-D-fructofuranose <=> D-Xylulose5-phosphate + D-Erythrose4-phosphate  (cytosol)
   Genes: sp_P45694_P45694

17. sedoheptulose-7-phosphate:D-glyceraldehyde-3-phosphate glycolaldehydetransferase, EC 2.2.1.1
   Aminofructose 6-phosphate + alpha-D-Ribose 5-phosphate <=> Sedoheptulose7-phosphate + Iminoerythrose 4-phosphate  (cytosol)
   Genes: sp_P45694_P45694

18. D-Sedoheptulose-7-phosphate:thiamin diphosphate glycolaldehydetransferase, EC 2.2.1.1
   TPP + Sedoheptulose7-phosphate <=> 2-(1,2-Dihydroxyethyl)-TPP + alpha-D-Ribose 5-phosphate  (cytosol)
   Genes: sp_P45694_P45694

19. ATP:3-phospho-D-glycerate 1-phosphotransferase, EC 2.7.2.3
   ATP + 3-Phosphoglycerate <=> ADP + 1,3-Bisphospho-D-glycerate  (cytosol)
   Genes: sp_P40924_P40924

20. D-Glyceraldehyde-3-phosphate:NADP+ oxidoreductase(phosphorylating), EC 1.2.1.13
   H+ + NADPH + 1,3-Bisphospho-D-glycerate => Phosphate + NADP + Glyceraldehyde3-phosphate  (cytosol)
   Genes: sp_O34425_O34425 or sp_P09124_P09124

21. Sedoheptulose 1,7-bisphosphate 1-phosphohydrolase, EC 3.1.3.37
   H2O + Sedoheptulose 1,7-bisphosphate => Phosphate + Sedoheptulose7-phosphate  (cytosol)
   Genes: sp_Q03224_Q03224

22. beta-D-Fructose 1,6-bisphosphate 1-phosphohydrolase, EC 3.1.3.11
   H2O + 1,6-di-O-phosphonato-beta-D-fructofuranose => Phosphate + 6-O-phosphonato-beta-D-fructofuranose  (cytosol)
   Genes: sp_Q03224_Q03224

23. Fructose-bisphosphatase, EC 3.1.3.11
   H2O + 1,6-di-O-phosphonato-beta-D-fructofuranose => Phosphate + D-fructose-6-phosphate  (cytosol)
   Genes: sp_Q03224_Q03224

24. Ribulose Phosphate 3 Epimerase, EC 5.1.3.1
   L-ribulose-5-phosphate <=> L-Xylulose 5-phosphate  (cytosol)
   Genes: sp_O34557_O34557